One subsystem of Path2Models BMID000000142826, a genome-scale metabolic model of Enterococcus faecalis (strain 62): 17 reactions and 14 genes.
The model assigns no subsystems; reactions are grouped by the KEGG pathway of their KEGG reaction, so a group may be only a fragment of its pathway. Arrows are two-way because the pipeline did not curate directions.

reaction | equation | compartment | EC | gene rule | PMID
UDP-N-acetylmuramoyl-L-alanyl-D-glutamyl-meso-2,6-diaminoheptanedioate:D-alanyl-D-alanine ligase(ADP-forming) | H(+) + UDP-N-acetylmuramoyl-L-alanyl-D-glutamyl-6-carboxy-L-lysyl-D-alanyl-D-alanine + ADP + phosphate <=> UDP-N-acetylmuramoyl-L-alanyl-D-gamma-glutamyl-meso-2,6-diaminoheptanedioate(4-) + ATP + D-alanyl-D-alanine | intracellular | 6.3.2.10, 6.3.2.15 | EF62_1217 | -
D-alanine:D-alanine ligase (ADP-forming) | H(+) + D-alanyl-D-alanine + ADP + phosphate <=> 2 D-alanine zwitterion + ATP | intracellular | 6.3.2.4 | EF62_1216 | -
UDP-N-acetylmuramoyl-L-alanyl-D-glutamyl-L-lysine:alanyl-D-alanine ligase (ADP-forming) | H(+) + ADP + UDP-N-acetyl-alpha-D-muramoyl-L-alanyl-gamma-D-glutamyl-L-lysyl-D-alanyl-D-alanine + phosphate <=> ATP + D-alanyl-D-alanine + UDP-N-acetylmuramoyl-L-alanyl-D-gamma-glutamyl-L-lysine(3-) | intracellular | 6.3.2.10 | EF62_1217 | -
UDP-N-acetylmuramoyl-L-alanyl-D-glutamate:L-lysine gamma-ligase (ADP-forming) | H(+) + ADP + UDP-N-acetylmuramoyl-L-alanyl-D-gamma-glutamyl-L-lysine(3-) + phosphate <=> ATP + L-lysinium(1+) + UDP-N-acetylmuramoyl-L-alanyl-D-glutamate(4-) | intracellular | 6.3.2.7 | EF62_1038 | -
UDP-N-acetylmuramoyl-L-alanyl-D-glutamate:(L)-meso-2,6-diaminoheptanedioate gamma-ligase (ADP-forming) | H(+) + UDP-N-acetylmuramoyl-L-alanyl-D-gamma-glutamyl-meso-2,6-diaminoheptanedioate(4-) + ADP + phosphate <=> ATP + meso-2,6-diaminopimelic acid dizwitterion + UDP-N-acetylmuramoyl-L-alanyl-D-glutamate(4-) | intracellular | 6.3.2.13 | EF62_2753 | -
UDP-N-acetylmuramoyl-L-alanine:D-glutamate ligase(ADP-forming) | H(+) + ADP + phosphate + UDP-N-acetylmuramoyl-L-alanyl-D-glutamate(4-) <=> UDP-N-acetylmuramoyl-L-alaninate(3-) + ATP + D-glutamate | intracellular | 6.3.2.9 | EF62_1427 | -
UDP-N-acetylmuramate:L-alanine ligase (ADP-forming) | H(+) + UDP-N-acetylmuramoyl-L-alaninate(3-) + ADP + phosphate <=> ATP + L-alanine zwitterion + UDP-N-acetyl-alpha-D-muramate | intracellular | 6.3.2.8 | EF62_2276 | -
UDP-N-acetylmuramate:NADP+ oxidoreductase | H(+) + NADH(2-) + UDP-N-acetyl-3-O-(1-carboxylatovinyl)-alpha-D-glucosamine <=> UDP-N-acetyl-alpha-D-muramate + NAD(+) | intracellular | 1.1.1.158 | EF62_2887 | -
UDP-N-acetylmuramate:NADP+ oxidoreductase | H(+) + UDP-N-acetyl-3-O-(1-carboxylatovinyl)-alpha-D-glucosamine + NADPH <=> NADP(+) + UDP-N-acetyl-alpha-D-muramate | intracellular | 1.1.1.158 | EF62_2887 | -
undecaprenyl-diphosphate phosphohydrolase | H2O + Undecaprenyl diphosphate <=> H(+) + ditrans,octacis-undecaprenyl phosphate + phosphate | intracellular | 3.6.1.27 | EF62_2658 | -
UDPMurAc(oyl-L-Ala-D-gamma-Glu-L-Lys-D-Ala-D-Ala):undecaprenyl-phosphate phospho-N-acetylmuramoyl-pentapeptide-transferase | undecaprenyldiphosphonato-N-acetylmuramoyl-L-alanyl-D-gamma-glutamyl-L-lysyl-D-alanyl-D-alanine + UMP(2-) <=> UDP-N-acetyl-alpha-D-muramoyl-L-alanyl-gamma-D-glutamyl-L-lysyl-D-alanyl-D-alanine + ditrans,octacis-undecaprenyl phosphate | intracellular | 2.7.8.13 | EF62_1426 | -
UDP-N-acetylmuramoyl-L-alanyl-gamma-D-glutamyl-meso-2,6-diaminopimeloyl-D-alanyl-D-alanine:undecaprenyl-phosphate phospho-N-acetylmuramoyl-pentapeptide-transferase | UDP-N-acetylmuramoyl-L-alanyl-D-glutamyl-6-carboxy-L-lysyl-D-alanyl-D-alanine + ditrans,octacis-undecaprenyl phosphate <=> N-acetylmuramoyl-L-alanyl-D-glutamyl-meso-2,6-diaminopimelyl-D-alanyl-D-alanine-diphosphoundecaprenol + UMP(2-) | intracellular | 2.7.8.13 | EF62_1426 | -
UDP-N-acetyl-D-glucosamine:undecaprenyl-diphospho-N-acetylmuramoyl-L-alanyl-gamma-D-glutamyl-meso-2,6-diaminopimeloyl-D-alanyl-D-alanine 4-beta-N-acetylglucosaminlytransferase | H(+) + N-acetylmuramoyl-L-alanyl-D-glutamyl-meso-2,6-diaminopimelyl-D-alanyl-D-alanine-diphosphoundecaprenyl-N-acetylglucosamine + UDP <=> N-acetylmuramoyl-L-alanyl-D-glutamyl-meso-2,6-diaminopimelyl-D-alanyl-D-alanine-diphosphoundecaprenol + UDP-N-acetyl-alpha-D-glucosamine(2-) | intracellular | 2.4.1.227 | EF62_1428 | -
Phosphoenolpyruvate:UDP-N-acetyl-D-glucosamine 1-carboxyvinyl-transferase | UDP-N-acetyl-alpha-D-glucosamine(2-) + phosphoenolpyruvate <=> UDP-N-acetyl-3-O-(1-carboxylatovinyl)-alpha-D-glucosamine + phosphate | intracellular | 2.5.1.7 | EF62_1619 or EF62_2772 | -
UDP-N-acetyl-D-glucosamine:N-acetyl-alpha-D-muramyl(oyl-L-Ala-gamma-D-Glu-L-Lys-D-Ala-D-Ala)-diphosphoundecaprenol 4-beta-N-acetylglucosaminlytransferase | H(+) + undecaprenyldiphosphonato-N-acetyl-(N-acetylglucosaminyl)muramoyl-L-alanyl-gamma-D-glutamyl-L-lysyl-D-alanyl-D-alanine + UDP <=> undecaprenyldiphosphonato-N-acetylmuramoyl-L-alanyl-D-gamma-glutamyl-L-lysyl-D-alanyl-D-alanine + UDP-N-acetyl-alpha-D-glucosamine(2-) | intracellular | 2.4.1.227 | EF62_1428 | -
L-alanyl-tRNA:undecaprenyl-diphospho-N-acetylmuramoyl-(N-acetylglucosamine)-L-alanyl-gamma-D-glutamyl-L-lysyl-(L-alanyl)-D-alanyl-D-alanine alanyltransferase | Undecaprenyl-diphospho-N-acetylmuramoyl-(N-acetylglucosamine)-L-alanyl-gamma-D-glutamyl-L-lysyl-(L-alanyl-L-alanyl)-D-alanyl-D-alanine + tRNA(Ala) <=> Undecaprenyl-diphospho-N-acetylmuramoyl-(N-acetylglucosamine)-L-alanyl-gamma-D-glutamyl-L-lysyl-(L-alanyl)-D-alanyl-D-alanine + Ala-tRNA(Ala) | intracellular | 2.3.2.- | EF62_2450 | -
L-alanyl-tRNA:undecaprenyl-diphospho-N-acetylmuramoyl-(N-acetylglucosamine)-L-alanyl-gamma-D-glutamyl-L-lysyl-D-alanyl-D-alanine N6-alanyltransferase | undecaprenyldiphosphonato-N-acetyl-(N-acetylglucosaminyl)muramoyl-L-alanyl-gamma-D-glutamyl-L-lysyl-D-alanyl-D-alanine + Ala-tRNA(Ala) <=> Undecaprenyl-diphospho-N-acetylmuramoyl-(N-acetylglucosamine)-L-alanyl-gamma-D-glutamyl-L-lysyl-(L-alanyl)-D-alanyl-D-alanine + tRNA(Ala) | intracellular | 2.3.2.10 | EF62_2819 | -

Genes: EF62_1217, EF62_2753, EF62_2276, EF62_1427, EF62_1216, EF62_1619, EF62_2772, EF62_2887, EF62_2658, EF62_1428, EF62_1426, EF62_1038, EF62_2450, EF62_2819

Subsystem: Peptidoglycan biosynthesis